One subsystem of AGORA2 Cutibacterium acnes TypeIA2 P acn31, a genome-scale metabolic model of Cutibacterium acnes TypeIA2 P acn31, version 2.01: 52 reactions and 27 genes.

1. dTDP-4-amino-4,6-dideoxy-D-glucose ammonia-lyase(dTDP-3-oxo-4,6-dideoxy-D-glucose-forming)
   dTDP-4-amino-4,6-dideoxy-D-galactose ⇌ dTDP-3-oxo-4,6-dideoxy-D-glucose + Ammonium  (cytosol)
   Genes: TIA2EST36_RS12305

2. R07384
   CMP + 2 H+ + Plasmenylethanolamine ⇌ 1-Alkenyl-2-acylglycerol + CDP-ethanolamine(1-)  (cytosol)
   Genes: TIA2EST36_RS03815 or WP_002520392.1

3. CDP-glycerol polyglycerophosphate glycerophosphotransferase
   N-Acetyl-beta-D-mannosaminyl-1,4-N-acetyl-D- glucosaminyldiphosphoundecaprenol + 45 CDPglycerol ⇌ 45 CMP + 45 H+ + Prenol-45n teichoic acid  (cytosol)

4. D-alanine-polyphosphoribitol ligase
   45 D-alanine + 45 ATP + Prenol-45n teichoic acid → 45 AMP + 45 H2O + 45 Diphosphate + Prenol-45n teichoic acid-alanine substituted  (cytosol)

5. Teichoic acid D-alanine substituted export
   Peptidoglycan polymer (n-1 subunits) + Prenol-45n teichoic acid-alanine substituted ⇌ glycerol teichoic acid (n=45), linked, D-ala substituted + Undecaprenyl phosphate  (cytosol)

6. UDP-N-acetylglucosamine:undecaprenylphosphate N-acetylglucosamine -1-phosphate transferase, EC 2.7.8.33
   UDP-N-acetyl-alpha-D-glucosamine(2-) + Undecaprenyl phosphate → UMP + Undecaprenyl diphospho N-acetyl-glucosamine  (cytosol)
   Genes: TIA2EST36_RS06205

7. Minor teichoic acid synthesis (n=30)
   H2O + 30 UDP-N-acetyl-D-galactosamine(2-) + 30 UDPglucose ⇌ minor teichoic acid (acetylgalactosamine glucose phosphate, n=30) + 30 UDP + 30 UMP  (cytosol)

8. phospho-N-acetylmuramoyl-pentapeptide-transferase (gamma-glutamate), EC 2.7.8.13
   UDP-N-acetylmuramoyl-L-alanyl-gamma-D-glutamyl-L-lysyl-D-alanyl-D-alanine + Undecaprenyl phosphate → Undecaprenyl-diphospho-N-acetylmuramoyl-L-alanyl-gamma-D-glutamyl-L-lysyl-D-alanyl-D-alanine + UMP  (cytosol)
   Genes: TIA2EST36_RS03815 or WP_002520392.1

9. UDP-N-acetylglucosamine-N-acetylmuramyl-(pentapeptide)pyrophosphoryl-undecaprenol N-acetylglucosamine transferase, EC 2.4.1.227
   Undecaprenyl-diphospho-N-acetylmuramoyl-L-alanyl-gamma-D-glutamyl-L-lysyl-D-alanyl-D-alanine + UDP-N-acetyl-alpha-D-glucosamine(2-) → H+ + Undecaprenyl-diphospho-N-acetylmuramoyl-(N-acetylglucosamine)-L-alanyl-gamma-D-glutamyl-L-lysyl-D-alanyl-D-alanine + UDP  (cytosol)
   Genes: TIA2EST36_RS03830 or WP_002524973.1

10. glutamine synthetase (uaaGgla), EC 6.3.1.2
   ATP + Ammonium + Undecaprenyl-diphospho-N-acetylmuramoyl-(N-acetylglucosamine)-L-alanyl-gamma-D-glutamyl-L-lysyl-D-alanyl-D-alanine → ADP + H+ + phosphate + Undecaprenyl-diphospho-N-acetylmuramoyl-(N-acetylglucosamine)-L-alanyl-D-isoglutaminyl-L-lysyl-D-alanyl-D-alanine  (cytosol)
   Genes: TIA2EST36_RS03385 or TIA2EST36_RS03350

11. phospho-N-acetylmuramoyl-pentapeptide-transferase (meso-2,6-diaminopimelate), EC 2.7.8.13
   Undecaprenyl phosphate + UDP-N-acetylmuramoyl-L-alanyl-D-glutamyl-meso-2,6-diaminopimeloyl-D-alanyl-D-alanine → Undecaprenyl-diphospho-N-acetylmuramoyl-L-alanyl-D-glutamyl-meso-2,6-diaminopimeloyl-D-alanyl-D-alanine + UMP  (cytosol)
   Genes: WP_002520392.1 or TIA2EST36_RS03815

12. UDP-N-acetylglucosamine-N-acetylmuramyl-(pentapeptide)pyrophosphoryl-undecaprenol N-acetylglucosamine transferase, EC 2.4.1.227
   UDP-N-acetyl-alpha-D-glucosamine(2-) + Undecaprenyl-diphospho-N-acetylmuramoyl-L-alanyl-D-glutamyl-meso-2,6-diaminopimeloyl-D-alanyl-D-alanine → H+ + Undecaprenyl-diphospho-N-acetylmuramoyl-(N-acetylglucosamine)-L-ala-D-glu-meso-2,6-diaminopimeloyl-D-ala-D-ala + UDP  (cytosol)
   Genes: TIA2EST36_RS03830 or WP_002524973.1

13. glutamine synthetase (uaagmda), EC 6.3.1.2
   ATP + Ammonium + Undecaprenyl-diphospho-N-acetylmuramoyl-(N-acetylglucosamine)-L-ala-D-glu-meso-2,6-diaminopimeloyl-D-ala-D-ala → ADP + H+ + phosphate + Undecaprenyl-diphospho-N-acetylmuramoyl-(N-acetylglucosamine)-L-alanyl-D-glutaminyl-meso-2,6-diaminopimeloyl-D-alanyl-D-alanine  (cytosol)
   Genes: TIA2EST36_RS03385 or TIA2EST36_RS03350

14. Peptidoglycan subunit synthesis
   Peptidoglycan polymer (n-1 subunits) + H+ + Undecaprenyl-diphospho-N-acetylmuramoyl-(N-acetylglucosamine)-L-ala-D-glu-meso-2,6-diaminopimeloyl-D-ala-D-ala → Peptidoglycan polymer (n subunits) + CO2 + Undecaprenyl diphosphate  (cytosol)
   Genes: TIA2EST36_RS10570 or TIA2EST36_RS00660 or TIA2EST36_RS00655

15. undecaprenyl-diphosphatase, EC 3.6.1.27
   H2O + Undecaprenyl diphosphate → H+ + phosphate + Undecaprenyl phosphate  (cytosol)
   Genes: TIA2EST36_RS10990 or WP_002516473.1

16. Teichoic acid glucose substituted export
   Peptidoglycan polymer (n-1 subunits) + Prenol-45n teichoic acid-glucose substituted ⇌ glycerol teichoic acid (n=45), linked, glucose substituted + Undecaprenyl phosphate  (cytosol)

17. Teichoic acid unsubstituted export
   Peptidoglycan polymer (n-1 subunits) + Prenol-45n teichoic acid ⇌ glycerol teichoic acid (n=45), linked, unsubstituted + Undecaprenyl phosphate  (cytosol)

18. Polyglycerol-phosphate alpha-glucosyltransferase
   Prenol-45n teichoic acid + 45 UDPglucose ⇌ 45 H+ + Prenol-45n teichoic acid-glucose substituted + 45 UDP  (cytosol)

19. Ethanolamine ammonia-lyase, EC 4.3.1.7
   Ethanolamine → Acetaldehyde + Ammonium  (cytosol)
   Genes: TIA2EST36_RS09845 or WP_002524426.1

20. glucosamine-1-phosphate N-acetyltransferase, EC 2.3.1.157
   Acetyl-CoA + D-Glucosamine 1-phosphate → N-Acetyl-D-glucosamine 1-phosphate + CoA + H+  (cytosol)
   Genes: 1114969.3.560_5_4.peg or 1114969.3.957_5_4.peg

21. glutamine synthetase (uaaAgld), EC 6.3.1.2
   ATP + Ammonium + Undecaprenyl-diphospho-N-acetylmuramoyl-(N-acetylglucosamine)-L-alanyl-D-glutamyl-L-lysyl-D-alanyl-D-alanine → ADP + H+ + phosphate + Undecaprenyl-diphospho-N-acetylmuramoyl-(N-acetylglucosamine)-L-alanyl-D-glutaminyl-L-lysyl-D-alanyl-D-alanine  (cytosol)
   Genes: TIA2EST36_RS03385 or TIA2EST36_RS03350

22. isoheptadecanoyl-UDP-glucosyltransferase (monoglucosyl)
   1,2-Diisoheptadecanoyl-sn-glycerol + UDPglucose ⇌ H+ + Monoglucosyl-1,2 diisoheptadecanoylglycerol + UDP  (cytosol)

23. isoheptadecanoyl-UDP-glucosyltransferase (diglucosyl)
   Monoglucosyl-1,2 diisoheptadecanoylglycerol + UDPglucose ⇌ Diglucosyl-1,2 diisoheptadecanoylglycerol + H+ + UDP  (cytosol)

24. isoheptadecanoyl-lipoteichoic acid synthesis (n=24), linked, unsubstituted, EC 2.7.8.12
   24 CDPglycerol + Diglucosyl-1,2 diisoheptadecanoylglycerol ⇌ 24 CMP + 24 H+ + Isoheptadecanoyllipoteichoic acid (n=24), linked, unsubstituted  (cytosol)

25. Isoheptadecanoyl-lipoteichoic acid synthesis n=24 linked glucose substituted
   Isoheptadecanoyllipoteichoic acid (n=24), linked, unsubstituted + 24 UDPglucose ⇌ 24 H+ + Isoheptadecanoyllipoteichoic acid (n=24), linked, glucose substituted + 24 UDP  (cytosol)

26. Isoheptadecanoyl-lipoteichoic acid synthesis n=24 unlinked D-alanine substituted
   24 D-alanine + 24 ATP + Isoheptadecanoyllipoteichoic acid (n=24), linked, unsubstituted → 24 AMP + 24 H2O + Isoheptadecanoyllipoteichoic acid (n=24), linked, D-alanine substituted + 24 Diphosphate  (cytosol)

27. isoheptadecanoyl-lipoteichoic acid synthesis (n=24), linked, N-acetylglucosamine substituted, EC 2.7.8.-
   Isoheptadecanoyllipoteichoic acid (n=24), linked, unsubstituted + 24 UDP-N-acetyl-alpha-D-glucosamine(2-) ⇌ 24 H+ + Isoheptadecanoyllipoteichoic acid (n=24), linked, N-acetyl-D-glucosamine + 24 UDP  (cytosol)
   Genes: TIA2EST36_RS06205

28. phosphoglucosamine mutase, EC 5.4.2.10
   D-Glucosamine 1-phosphate ⇌ D-Glucosamine 6-phosphate  (cytosol)
   Genes: 1114969.3.1849_3.peg

29. Stearoyl-UDP-glucosyltransferase monoglucosyl
   1,2-Diacyl-sn-glycerol (dioctadecanoyl, n-C18:0) + UDPglucose → H+ + Monoglucosyl-1,2 distearoylglycerol + UDP  (cytosol)

30. Stearoyl-UDP-glucosyltransferase diglucosyl
   Monoglucosyl-1,2 distearoylglycerol + UDPglucose → Diglucosyl-1,2 distearoylglycerol + H+ + UDP  (cytosol)

31. stearoyl-lipoteichoic acid synthesis (n=24), linked, unsubstituted, EC 2.7.8.12
   24 CDPglycerol + Diglucosyl-1,2 distearoylglycerol ⇌ 24 CMP + 24 H+ + Stearoyllipoteichoic acid (n=24), linked, unsubstituted  (cytosol)

32. Stearoyl-lipoteichoic acsd synthesis n=24 linked glucose substituted
   Stearoyllipoteichoic acid (n=24), linked, unsubstituted + 24 UDPglucose ⇌ 24 H+ + Stearoyllipoteichoic acid (n=24), linked, glucose substituted + 24 UDP  (cytosol)

33. Stearoyl-lipoteichoic acid synthesis n=24 unlinked D-alanine substituted
   24 D-alanine + 24 ATP + Stearoyllipoteichoic acid (n=24), linked, unsubstituted → 24 AMP + 24 H2O + 24 Diphosphate + Stearoyllipoteichoic acid (n=24), linked, D-alanine substituted  (cytosol)

34. stearoyl-lipoteichoic acid synthesis (n=24), linked, N-acetylglucosamine substituted, EC 2.7.8.-
   Stearoyllipoteichoic acid (n=24), linked, unsubstituted + 24 UDP-N-acetyl-alpha-D-glucosamine(2-) ⇌ 24 H+ + Stearoyllipoteichoic acid (n=24), linked, N-acetyl-D-glucosamine + 24 UDP  (cytosol)
   Genes: TIA2EST36_RS06205

35. anteisoheptadecanoyl-lipoteichoic acid synthesis (n=24), linked, unsubstituted, EC 2.7.8.12
   24 CDPglycerol + Diglucosyl-1,2 dianteisoheptadecanoylglycerol ⇌ Anteisoheptadecanoyllipoteichoic acid (n=24), linked, unsubstituted + 24 CMP + 24 H+  (cytosol)

36. Anteisoheptadecanoyl-lipoteichoic acid synthesis n=24 linked glucose substituted
   Anteisoheptadecanoyllipoteichoic acid (n=24), linked, unsubstituted + 24 UDPglucose ⇌ Anteisoheptadecanoyllipoteichoic acid (n=24), linked, glucose substituted + 24 H+ + 24 UDP  (cytosol)

37. Anteisoheptadecanoyl-lipoteichoic acid synthesis n=24 unlinked D-alanine substituted
   Anteisoheptadecanoyllipoteichoic acid (n=24), linked, unsubstituted + 24 D-alanine + 24 ATP → Anteisoheptadecanoyllipoteichoic acid (n=24), linked, D-alanine substituted + 24 AMP + 24 H2O + 24 Diphosphate  (cytosol)

38. anteisoheptadecanoyl-lipoteichoic acid synthesis (n=24), linked, N-acetylglucosamine substituted, EC 2.7.8.-
   Anteisoheptadecanoyllipoteichoic acid (n=24), linked, unsubstituted + 24 UDP-N-acetyl-alpha-D-glucosamine(2-) ⇌ Anteisoheptadecanoyllipoteichoic acid (n=24), linked, N-acetyl-D-glucosamine + 24 H+ + 24 UDP  (cytosol)
   Genes: TIA2EST36_RS06205

39. myristoyl-lipoteichoic acid synthesis (n=24), linked, N-acetylglucosamine substituted, EC 2.7.8.-
   Myristoyllipoteichoic acid (n=24), linked, unsubstituted + 24 UDP-N-acetyl-alpha-D-glucosamine(2-) ⇌ 24 H+ + Myristoyllipoteichoic acid (n=24), linked, N-acetyl-D-glucosamine + 24 UDP  (cytosol)
   Genes: TIA2EST36_RS06205

40. palmitoyl-lipoteichoic acid synthesis (n=24), linked, N-acetylglucosamine substituted, EC 2.7.8.-
   Palmitoyllipoteichoic acid (n=24), linked, unsubstituted + 24 UDP-N-acetyl-alpha-D-glucosamine(2-) ⇌ 24 H+ + Palmitoyllipoteichoic acid (n=24), linked, N-acetyl-D-glucosamine + 24 UDP  (cytosol)
   Genes: TIA2EST36_RS06205

41. anteisopentadecanoyl-lipoteichoic acid synthesis (n=24), linked, N-acetylglucosamine substituted, EC 2.7.8.-
   Anteisopentadecanoyllipoteichoic acid (n=24), linked, unsubstituted + 24 UDP-N-acetyl-alpha-D-glucosamine(2-) ⇌ Anteisopentadecanoyllipoteichoic acid (n=24), linked, N-acetyl-D-glucosamine + 24 H+ + 24 UDP  (cytosol)
   Genes: TIA2EST36_RS06205

42. isotetradecanoyl-lipoteichoic acid synthesis (n=24), linked, N-acetylglucosamine substituted, EC 2.7.8.-
   Isotetradecanoyllipoteichoic acid (n=24), linked, unsubstituted + 24 UDP-N-acetyl-alpha-D-glucosamine(2-) ⇌ 24 H+ + Isotetradecanoyllipoteichoic acid (n=24), linked, N-acetyl-D-glucosamine + 24 UDP  (cytosol)
   Genes: TIA2EST36_RS06205

43. isopentadecanoyl-lipoteichoic acid synthesis (n=24), linked, N-acetylglucosamine substituted, EC 2.7.8.-
   Isopentadecanoyllipoteichoic acid (n=24), linked, unsubstituted + 24 UDP-N-acetyl-alpha-D-glucosamine(2-) ⇌ 24 H+ + Isopentadecanoyllipoteichoic acid (n=24), linked, N-acetyl-D-glucosamine + 24 UDP  (cytosol)
   Genes: TIA2EST36_RS06205

44. isohexadecanoyl-lipoteichoic acid synthesis (n=24), linked, N-acetylglucosamine substituted, EC 2.7.8.-
   Isohexadecanoyllipoteichoic acid (n=24), linked, unsubstituted + 24 UDP-N-acetyl-alpha-D-glucosamine(2-) ⇌ 24 H+ + Isohexadecanoyllipoteichoic acid (n=24), linked, N-acetyl-D-glucosamine + 24 UDP  (cytosol)
   Genes: TIA2EST36_RS06205

45. UDP-N-acetylenolpyruvoylglucosamine reductase, EC 1.1.1.158
   H+ + NADPH + UDP-N-acetyl-3-O-(1-carboxyvinyl)-D-glucosamine → NADP+ + UDP-N-acetylmuramate  (cytosol)
   Genes: TIA2EST36_RS09315 or WP_002544199.1

46. UDP-N-acetylmuramoyl-L-alanine synthetase, EC 6.3.2.8
   L-alanine + ATP + UDP-N-acetylmuramate → ADP + H+ + phosphate + UDP-N-acetylmuramoyl-L-alanine  (cytosol)
   Genes: TIA2EST36_RS03835 or WP_002515672.1

47. UDP-N-acetylmuramoyl-L-alanyl-D-glutamate synthetase, EC 6.3.2.9
   ATP + D-Glutamate + UDP-N-acetylmuramoyl-L-alanine → ADP + H+ + phosphate + UDP-N-acetylmuramoyl-L-alanyl-D-glutamate  (cytosol)
   Genes: TIA2EST36_RS03820

48. UDP-N-acetylmuramoyl-L-alanyl-D-glutamate:L-lysine ligase
   ATP + L-lysine + UDP-N-acetylmuramoyl-L-alanyl-D-glutamate ⇌ ADP + H+ + phosphate + UDP-N-acetylmuramoyl-L-alanyl-alpha-D-glutamyl-L-lysine  (cytosol)
   Genes: WP_002517401.1 or TIA2EST36_RS02460

49. UDP-N-acetylmuramoyl-L-alanyl-D-glutamyl-meso-2,6-diaminopimelate synthetase, EC 6.3.2.13
   meso-2,6-Diaminoheptanedioate + ATP + UDP-N-acetylmuramoyl-L-alanyl-D-glutamate → ADP + H+ + phosphate + UDP-N-acetylmuramoyl-L-alanyl-D-gamma-glutamyl-meso-2,6-diaminopimelate  (cytosol)
   Genes: TIA2EST36_RS03805

50. UDP-N-acetylmuramoyl-L-alanyl-D-glutamyl-meso-2,6-diaminopimeloyl-D-alanyl-D-alanine synthetase, EC 6.3.2.15
   D-Alanyl-D-alanine + ATP + UDP-N-acetylmuramoyl-L-alanyl-D-gamma-glutamyl-meso-2,6-diaminopimelate → ADP + H+ + phosphate + UDP-N-acetylmuramoyl-L-alanyl-D-glutamyl-meso-2,6-diaminopimeloyl-D-alanyl-D-alanine  (cytosol)

51. Undecaprenyl diphosphate synthase, EC 2.5.1.31
   Farnesyl diphosphate + 8 Isopentenyl diphosphate → 8 Diphosphate + Undecaprenyl diphosphate  (cytosol)

52. URFGTT, EC 2.1.1.-
   2-Octaprenyl-6-methoxy-1,4-benzoquinone + S-Adenosyl-L-methionine → 2-Octaprenyl-3-methyl-6-methoxy-1,4-benzoquinone + S-Adenosyl-L-homocysteine + H+  (cytosol)
   Genes: 1114969.3.1985_13.peg

Genes: TIA2EST36_RS06205, TIA2EST36_RS12305, WP_002517401.1, TIA2EST36_RS02460, TIA2EST36_RS03815, WP_002520392.1, TIA2EST36_RS09845, WP_002524426.1, 1114969.3.560_5_4.peg, 1114969.3.957_5_4.peg, TIA2EST36_RS03385, TIA2EST36_RS03350, TIA2EST36_RS10570, TIA2EST36_RS00660, TIA2EST36_RS00655, 1114969.3.1849_3.peg, TIA2EST36_RS03805, TIA2EST36_RS03830, WP_002524973.1, TIA2EST36_RS03820, TIA2EST36_RS03835, WP_002515672.1, TIA2EST36_RS09315, WP_002544199.1, TIA2EST36_RS10990, WP_002516473.1, 1114969.3.1985_13.peg

Subsystem: Cell wall biosynthesis